Streptococcus_pyogenes_MGAS6180_SEED_model (yw595/SEED): Glycolysis / Gluconeogenesis
Organism: Streptococcus pyogenes MGAS6180
3 reactions and 3 genes.
The model file names no subsystems; reactions are grouped by the subsystem or pathway that their identifiers have in BiGG, VMH, KEGG or MetaCyc, so a group may be only a fragment of its pathway.

1. acetyl-CoA:enzyme N6-(dihydrolipoyl)lysine S-acetyltransferase, EC 2.3.1.12
   Acetyl-CoA + Dihydrolipoamide <=> CoA + S-Acetyldihydrolipoamide  (cytosol)
   Genes: peg.1116

2. alpha-D-Glucose 1-phosphate 1,6-phosphomutase, EC 5.4.2.5
   Glucose-1-phosphate <=> D-glucose-6-phosphate  (cytosol)
   Genes: peg.1294

3. alpha-D-Glucose 6-phosphate ketol-isomerase, EC 5.1.3.15
   D-glucose-6-phosphate <=> beta-D-Glucose 6-phosphate  (cytosol)
   Genes: peg.276

Genes: peg.276, peg.1116, peg.1294